One subsystem of Path2Models BMID000000140913, a genome-scale metabolic model of Francisella tularensis subsp. tularensis TIGB03: 65 reactions and 46 genes.
The model assigns no subsystems; reactions are grouped by the KEGG pathway of their KEGG reaction, so a group may be only a fragment of its pathway. Arrows are two-way because the pipeline did not curate directions.

1. ATP:pyruvate 2-O-phosphotransferase, EC 2.7.1.40
   pyruvate + ATP <-> H(+) + ADP + phosphoenolpyruvate  (intracellular)
   Genes: FTU_1390 or FTU_0430

2. GTP:pyruvate 2-O-phosphotransferase, EC 2.7.1.40
   H(+) + pyruvate + GTP <-> H(+) + GDP(2-) + phosphoenolpyruvate  (intracellular)
   Genes: FTU_1390 or FTU_0430

3. 2'-Deoxyguanosine 5'-diphosphate:oxidized-thioredoxin 2'-oxidoreductase, EC 1.17.4.1
   thioredoxin + GDP(2-) <-> thioredoxin disulfide + H2O + dGDP  (intracellular)
   Genes: FTU_0581

4. ATP:dGMP phosphotransferase, EC 2.7.4.12, 2.7.4.8
   dGDP + ADP <-> ATP + dGMP(2-)  (intracellular)
   Genes: FTU_1487

5. 2'-Deoxyguanosine 5'-triphosphate diphosphohydrolase, EC 3.5.4.25, 3.6.1.-, 3.6.1.19, 3.6.1.23, 3.6.1.55, 3.6.1.56
   H2O + dGTP(3-) <-> H(+) + diphosphate(3-) + dGMP(2-)  (intracellular)
   Genes: FTU_1573

6. 5-phosphoribosylamine:diphosphate phospho-alpha-D-ribosyltransferase (glutamate-amidating), EC 2.4.2.14
   H2O + L-glutamine zwitterion + 5-phosphoribosyl diphosphate <-> diphosphate(3-) + 5-phosphonato-D-ribosylaminium(1-) + L-glutamate  (intracellular)
   Genes: FTU_1724

7. Xanthosine-5'-phosphate:L-glutamine amido-ligase (AMP-forming), EC 6.3.4.1, 6.3.5.2
   H2O + 5'-xanthylate(2-) + ATP + L-glutamine zwitterion <-> 2 H(+) + diphosphate(3-) + GMP(3-) + AMP + L-glutamate  (intracellular)
   Genes: FTU_1059

8. 5'-Phosphoribosylformylglycinamide:L-glutamine amido-ligase (ADP-forming), EC 6.3.5.3
   H2O + ATP + L-glutamine zwitterion + N(2)-formyl-N(1)-(5-phospho-D-ribosyl)glycinamide(2-) <-> H(+) + 2-(Formamido)-N1-(5-prime-phosphoribosyl)acetamidine + ADP + L-glutamate + phosphate  (intracellular)
   Genes: FTU_1723

9. 2-(Formamido)-N1-(5-phosphoribosyl)acetamidine cyclo-ligase (ADP-forming), EC 6.3.3.1
   H(+) + ATP + 2-(Formamido)-N1-(5-prime-phosphoribosyl)acetamidine <-> H(+) + 5-amino-1-(5-phosphonato-D-ribosyl)imidazol-3-ium + ADP + phosphate  (intracellular)
   Genes: FTU_0932

10. 5-amino-1-(5-phospho-D-ribosyl)imidazole:carbon-dioxide ligase (ADP-forming), EC 6.3.4.18
   2 H(+) + 5-carboxylatoamino-1-(5-O-phosphonato-D-ribosyl)imidazole(3-) + ADP + phosphate <-> ATP + 5-amino-1-(5-phosphonato-D-ribosyl)imidazol-3-ium + bicarbonate  (intracellular)
   Genes: FTU_0936

11. Xanthosine-5'-phosphate:ammonia ligase (AMP-forming), EC 6.3.4.1, 6.3.5.2
   2 H(+) + diphosphate(3-) + GMP(3-) + AMP <-> NH4(+) + 5'-xanthylate(2-) + ATP  (intracellular)
   Genes: FTU_1059

12. Deoxyadenosine aminohydrolase, EC 3.5.4.17, 3.5.4.4
   H(+) + H2O + 2'-deoxyadenosine <-> NH4(+) + 2'-deoxyinosine  (intracellular)
   Genes: FTU_0977

13. Deoxyinosine:orthophosphate ribosyltransferase, EC 2.4.2.1, 2.4.2.4
   hypoxanthine + 2-deoxy-alpha-D-ribose 1-phosphate(2-) <-> phosphate + 2'-deoxyinosine  (intracellular)
   Genes: FTU_0807

14. Adenosine aminohydrolase, EC 3.5.4.4
   H(+) + H2O + adenosine <-> NH4(+) + inosine  (intracellular)
   Genes: FTU_0977

15. inosine:phosphate alpha-D-ribosyltransferase, EC 2.4.2.1, 2.4.2.15, 2.4.2.44
   hypoxanthine + alpha-D-ribose 1-phosphate(2-) <-> inosine + phosphate  (intracellular)
   Genes: FTU_0807

16. IMP:NAD+ oxidoreductase, EC 1.1.1.205
   H(+) + NADH(2-) + 5'-xanthylate(2-) <-> IMP(2-) + H2O + NAD(+)  (intracellular)
   Genes: FTU_1343

17. IMP:L-aspartate ligase (GDP-forming), EC 6.3.4.4
   H(+) + IMP(2-) + L-aspartate(1-) + GTP <-> 2 H(+) + GDP(2-) + N(6)-(1,2-dicarboxylatoethyl)-AMP(4-) + phosphate  (intracellular)
   Genes: FTU_0191

18. N6-(1,2-dicarboxyethyl)AMP AMP-lyase (fumarate-forming), EC 4.3.2.2
   AMP + fumarate(2-) <-> N(6)-(1,2-dicarboxylatoethyl)-AMP(4-)  (intracellular)
   Genes: FTU_0013

19. ATP:GMP phosphotransferase, EC 2.7.4.8
   H(+) + GMP(3-) + ATP <-> GDP(2-) + ADP  (intracellular)
   Genes: FTU_1487

20. polyribonucleotide:phosphate guanylyltransferase, EC 2.7.7.8
   A 3'-phosphopolynucleotide + phosphate <-> GDP(2-) + A 3'-phosphopolynucleotide  (intracellular)
   Genes: FTU_0741

21. polyribonucleotide:phosphate adenylyltransferase, EC 2.7.7.8
   A 3'-phosphopolynucleotide + phosphate <-> A 3'-phosphopolynucleotide + ADP  (intracellular)
   Genes: FTU_0741

22. ATP:polynucleotide adenylyltransferase, EC 2.7.7.19, 2.7.7.48, 2.7.7.6
   ATP + A 3'-phosphopolynucleotide <-> diphosphate(3-) + A 3'-phosphopolynucleotide  (intracellular)
   Genes: FTU_0135 or FTU_0136 or FTU_0328 or FTU_0411 or FTU_0745 or FTU_1461

23. GTP:RNA guanylyltransferase (DNA-directed), EC 2.7.7.48, 2.7.7.6
   A 3'-phosphopolynucleotide + GTP <-> diphosphate(3-) + A 3'-phosphopolynucleotide  (intracellular)
   Genes: FTU_0135 or FTU_0136 or FTU_0328 or FTU_0411 or FTU_0745 or FTU_1461

24. Deoxyadenosine 5'-triphosphate:DNA deoxynucleotidyltransferase (DNA-directed), EC 2.7.7.7
   diphosphate(3-) + DNA <-> dATP + DNA  (intracellular)
   Genes: FTU_0002 or FTU_0103 or FTU_0179 or FTU_0186 or FTU_0278 or FTU_0361 or FTU_0457 or FTU_0511 or FTU_0595

25. ATP:dADP phosphotransferase, EC 2.7.4.6
   ATP + dADP <-> dATP + ADP  (intracellular)
   Genes: FTU_0430 or FTU_1390

26. dATP:pyruvate 2-O-phosphotransferase, EC 2.7.1.40
   pyruvate + dATP <-> H(+) + dADP + phosphoenolpyruvate  (intracellular)
   Genes: FTU_1390 or FTU_0430

27. 2'-Deoxyadenosine 5'-diphosphate:oxidized-thioredoxin 2'-oxidoreductase, EC 1.17.4.1
   thioredoxin + ADP <-> thioredoxin disulfide + H2O + dADP  (intracellular)
   Genes: FTU_0581

28. ATP:dAMP phosphotransferase, EC 2.7.4.11, 2.7.4.3
   dADP + ADP <-> ATP + dAMP  (intracellular)
   Genes: FTU_1194

29. dGTP:pyruvate 2-O-phosphotransferase, EC 2.7.1.40
   pyruvate + dGTP(3-) <-> H(+) + dGDP + phosphoenolpyruvate  (intracellular)
   Genes: FTU_1390 or FTU_0430

30. ATP:dGDP phosphotransferase, EC 2.7.4.6
   H(+) + ATP + dGDP <-> dGTP(3-) + ADP  (intracellular)
   Genes: FTU_0430 or FTU_1390

31. Deoxyguanosine 5'-triphosphate:DNA deoxynucleotidyltransferase (DNA-directed), EC 2.7.7.7
   diphosphate(3-) + DNA <-> dGTP(3-) + DNA  (intracellular)
   Genes: FTU_0002 or FTU_0103 or FTU_0179 or FTU_0186 or FTU_0278 or FTU_0361 or FTU_0457 or FTU_0511 or FTU_0595

32. dGTP triphosphohydrolase, EC 3.1.5.1
   H2O + dGTP(3-) <-> H(+) + triphosphate(4-) + 2'-deoxyguanosine  (intracellular)
   Genes: FTU_0762

33. Deoxyguanosine:orthophosphate ribosyltransferase, EC 2.4.2.1, 2.4.2.4
   guanine + 2-deoxy-alpha-D-ribose 1-phosphate(2-) <-> 2'-deoxyguanosine + phosphate  (intracellular)
   Genes: FTU_0807

34. AMP:diphosphate phospho-D-ribosyltransferase, EC 2.4.2.7, 2.4.2.8
   adenine + 5-phosphoribosyl diphosphate <-> diphosphate(3-) + AMP  (intracellular)
   Genes: FTU_0074

35. IMP:diphosphate phospho-D-ribosyltransferase, EC 2.4.2.8
   hypoxanthine + 5-phosphoribosyl diphosphate <-> diphosphate(3-) + IMP(2-)  (intracellular)
   Genes: FTU_0192

36. Inosine 5'-triphosphate pyrophosphohydrolase, EC 3.6.1.-, 3.6.1.19, 3.6.1.8
   H2O + ITP(3-) <-> H(+) + diphosphate(3-) + IMP(2-)  (intracellular)
   Genes: FTU_1573

37. IMP 1,2-hydrolase (decyclizing), EC 2.1.2.3, 3.5.4.10
   IMP(2-) + H2O <-> 5-formamido-1-(5-phospho-D-ribosyl)imidazole-4-carboxamide(2-)  (intracellular)
   Genes: FTU_0190

38. 10-Formyltetrahydrofolate:5'-phosphoribosyl-5-amino-4-imidazolecarboxamide formyltransferase, EC 2.1.2.3
   10-formyltetrahydrofolate(2-) + 5-amino-1-(5-phospho-D-ribosyl)imidazole-4-carboxamide(2-) <-> 5-formamido-1-(5-phospho-D-ribosyl)imidazole-4-carboxamide(2-) + (6S)-5,6,7,8-tetrahydrofolate  (intracellular)
   Genes: FTU_0190 or FTU_0934 or FTU_1768

39. 5-formaminoimidazole-4-carboxamide-1-beta-D-ribofuranosyl 5'-monophosphate synthetase, EC 6.3.4.-
   ATP + 5-amino-1-(5-phospho-D-ribosyl)imidazole-4-carboxamide(2-) + formate <-> 5-formamido-1-(5-phospho-D-ribosyl)imidazole-4-carboxamide(2-) + ADP + phosphate  (intracellular)
   Genes: FTU_0190

40. 10-Formyltetrahydrofolate:5'-phosphoribosylglycinamide formyltransferase, EC 2.1.2.2
   H(+) + N(2)-formyl-N(1)-(5-phospho-D-ribosyl)glycinamide(2-) + (6S)-5,6,7,8-tetrahydrofolate <-> 10-formyltetrahydrofolate(2-) + N(1)-(5-phospho-D-ribosyl)glycinamide(1-)  (intracellular)
   Genes: FTU_0934 or FTU_1768 or FTU_0190

41. 5'-Inosinate phosphoribohydrolase, EC 3.2.2.12
   hypoxanthine + D-ribose 5-phosphate <-> IMP(2-) + H2O  (intracellular)
   Genes: FTU_0192

42. XMP:pyrophosphate phosphoribosyltransferase, EC 2.4.2.22, 2.4.2.8
   9H-xanthine + 5-phosphoribosyl diphosphate <-> diphosphate(3-) + 5'-xanthylate(2-)  (intracellular)
   Genes: FTU_0192

43. GMP:diphosphate 5-phospho-alpha-D-ribosyltransferase, EC 2.4.2.22, 2.4.2.7, 2.4.2.8
   guanine + 5-phosphoribosyl diphosphate <-> diphosphate(3-) + GMP(3-)  (intracellular)
   Genes: FTU_0192 or FTU_0074

44. GTP diphosphohydrolase (diphosphate-forming), EC 3.5.4.25, 3.6.1.19, 3.6.1.55, 3.6.1.8, 3.6.1.9
   H2O + GTP <-> H(+) + diphosphate(3-) + GMP(3-)  (intracellular)
   Genes: FTU_1573

45. ATP:sulfate adenylyltransferase, EC 2.7.7.4
   H(+) + ATP + sulfate <-> diphosphate(3-) + adenosine 5'-phosphosulfate  (intracellular)
   Genes: FTU_1090

46. XTP pyrophosphohydrolase, EC 3.6.1.-, 3.6.1.19
   H(+) + diphosphate(3-) + 5'-xanthylate(2-) <-> XTP(3-) + H2O  (intracellular)
   Genes: FTU_1573

47. 2'-Deoxyinosine-5'-triphosphate pyrophosphohydrolase, EC 3.6.1.-, 3.6.1.19
   dITP + H2O <-> H(+) + diphosphate(3-) + dIMP  (intracellular)
   Genes: FTU_1573

48. 1-(5'-Phosphoribosyl)-5-amino-4-imidazolecarboxamide:pyrophosphate phosphoribosyltransferase, EC 2.4.2.7
   5-phosphoribosyl diphosphate + 5-amino-4-imidazolecarboxyamide <-> diphosphate(3-) + 5-amino-1-(5-phospho-D-ribosyl)imidazole-4-carboxamide(2-)  (intracellular)
   Genes: FTU_0074

49. 1-(5'-Phosphoribosyl)-5-amino-4-(N-succinocarboxamide)-imidazole AMP-lyase, EC 4.3.2.2
   (2S)-2-[5-amino-1-(5-O-phosphonato-beta-D-ribosyl)imidazole-4-carboxamido]succinate <-> 5-amino-1-(5-phospho-D-ribosyl)imidazole-4-carboxamide(2-) + fumarate(2-)  (intracellular)
   Genes: FTU_0013

50. ATP:GDP phosphotransferase, EC 2.7.4.6, 2.7.4.8
   H(+) + GTP + ADP <-> ATP + GDP(2-)  (intracellular)
   Genes: FTU_0430 or FTU_1390

51. ATP:D-ribose-5-phosphate diphosphotransferase, EC 2.7.6.1
   H(+) + AMP + 5-phosphoribosyl diphosphate <-> ATP + D-ribose 5-phosphate  (intracellular)
   Genes: FTU_0717

52. D-Ribose 1,5-phosphomutase, EC 5.4.2.2, 5.4.2.7
   alpha-D-ribose 1-phosphate(2-) <-> D-ribose 5-phosphate  (intracellular)
   Genes: FTU_0105 or FTU_0468

53. ATP:ADP phosphatransferase, EC 2.4.2.12, 2.7.4.6, 3.6.4.10
   ATP + ADP <-> ATP + ADP  (intracellular)
   Genes: FTU_0430 or FTU_1390

54. ATP:AMP phosphotransferase, EC 2.7.4.3
   AMP + ATP <-> 2 ADP  (intracellular)
   Genes: FTU_1194

55. ATP:IDP phosphotransferase, EC 2.7.4.6
   H(+) + ATP + IDP <-> ITP(3-) + ADP  (intracellular)
   Genes: FTU_0430

56. Adenosine:phosphate alpha-D-ribosyltransferase, EC 2.4.2.1, 2.4.2.28
   adenosine + phosphate <-> adenine + alpha-D-ribose 1-phosphate(2-)  (intracellular)
   Genes: FTU_0807

57. Deoxyadenosine:orthophosphate ribosyltransferase, EC 2.4.2.1, 2.4.2.4
   adenine + 2-deoxy-alpha-D-ribose 1-phosphate(2-) <-> 2'-deoxyadenosine + phosphate  (intracellular)
   Genes: FTU_0807

58. Adenosine ribohydrolase, EC 3.2.2.1, 3.2.2.7, 3.2.2.8
   H2O + adenosine <-> adenine + beta-D-ribose  (intracellular)
   Genes: FTU_0807

59. Xanthosine:orthophosphate ribosyltransferase, EC 2.4.2.-, 2.4.2.1
   9H-xanthine + alpha-D-ribose 1-phosphate(2-) <-> xanthosine + phosphate  (intracellular)
   Genes: FTU_0807

60. guanosine:phosphate alpha-D-ribosyltransferase, EC 2.4.2.1, 2.4.2.15
   guanine + alpha-D-ribose 1-phosphate(2-) <-> guanosine + phosphate  (intracellular)
   Genes: FTU_0807

61. guanosine 3'-diphosphate 5'-triphosphate 5'-phosphohydrolase, EC 3.6.1.11, 3.6.1.40
   2 H(+) + guanosine 3',5'-bis(diphosphate) + phosphate <-> H(+) + guanosine 3'-diphosphate 5'-triphosphate + H2O  (intracellular)
   Genes: FTU_1463

62. ATP:GTP 3'-diphosphotransferase, EC 2.7.6.5
   H(+) + AMP + guanosine 3'-diphosphate 5'-triphosphate <-> ATP + GTP  (intracellular)
   Genes: FTU_1523

63. P1,P4-bis(5'-adenosyl)-tetraphosphate nucleotidebisphosphohydrolase, EC 3.6.1.41
   2 H(+) + 2 ADP <-> P(1),P(4)-bis(5'-adenosyl) tetraphosphate(4-) + H2O  (intracellular)
   Genes: FTU_0521

64. ATP:dIDP phosphotransferase, EC 2.7.4.6
   dIDP + ATP <-> dITP + ADP  (intracellular)
   Genes: FTU_0430

65. 5-carboxyamino-1-(5-phospho-D-ribosyl)imidazole carboxymutase, EC 5.4.99.18
   5-amino-1-(5-phosphonato-D-ribosyl)imidazole-4-carboxylate <-> 5-carboxylatoamino-1-(5-O-phosphonato-D-ribosyl)imidazole(3-)  (intracellular)
   Genes: FTU_0935

Subsystem: Purine metabolism